blankName (saracardoso/Metabolic_Models): Purine metabolism
Organism: Homo sapiens
104 reactions and 138 genes.

- ADP + H2O => AMP + H+ + Pi in the cytosol. MAR03998 (EC 3.6.1.5, 3.6.1.6), encoded by ENTPD2 or ENTPD1 or ENTPD3 or CANT1 or ENTPD5 or ENTPD8 or ENTPD4 or ENTPD6. PMID 11278936. Rhea 61437, 61436; KEGG R00122; MetaNetX MNXR96129. Closed in the default model.
- ATP => cAMP + PPi in the cytosol. MAR04000 (EC 4.6.1.1, 4.6.1.2), encoded by (GUCY1B1 and GUCY1A1) or GUCY2C or ADCY2 or GUCY2F or ADCY7 or ADCY4 or GUCY2D or ADCY3 or ADCY10 or GUCY1A2 or ADCY8 or NPR2 or ADCY9 or ADCY1 or NPR1 or ADCY5 or ADCY6. PMID 10966920, 15659711. KEGG R00089; MetaNetX MNXR95444.
- cAMP + H2O => AMP + H+ in the cytosol. MAR04014 (EC 3.1.4.17), encoded by PDE4A or PDE8A or PDE6C or PDE4C or PDE10A or PDE8B or PDE4D or PDE1A or PDE1B or PDE11A or PDE6A or PDE6B or IL18BP or PDE5A or PDE6H or PDE3B or PDE1C or PDE6D or PDE9A or PDE7B or PDE3A or PDE4B or PDE6G or PDE2A or PDE7A. PMID 10441464, 11368177, 14604994, 17324123, 3007144. KEGG R00191; MetaNetX MNXR95886. Closed in the default model.
- 2 ADP => AMP + ATP in the cytosol. MAR04002 (EC 2.7.4.3), encoded by AK2 or AK6 or AK1 or AK7 or AK3 or AK5 or AK9 or AK4 or AK8 or TAF9. PMID 16798851, 1969292, 211388, 6182143, 6244157. Rhea 12976, 12973; KEGG R00127; MetaNetX MNXR95450. Closed in the default model.
- 2 ADP => AMP + ATP in the mitochondria. MAR04004 (EC 2.7.4.3), encoded by AK2 or AK6 or AK1 or AK7 or AK3 or AK5 or AK9 or AK4 or AK8 or TAF9. PMID 16798851, 1969292, 211388, 6182143, 6244157. Rhea 12976, 12973; KEGG R00127; MetaNetX MNXR95450. Closed in the default model.
- AMP + H2O => adenosine + Pi in the cytosol. MAR04010 (EC 3.1.3.5), encoded by ACP3 or NT5C2 or NT5C1A or NT5C3A or NT5C or NT5E or NT5C3B or RBAK or NT5C1B or NT5M or NT5C1B-RDH14. PMID 1550832. Rhea 29376, 29375; KEGG R00183; MetaNetX MNXR102037. Closed in the default model.
- adenosine + ATP => ADP + AMP + H+ in the cytosol. MAR04012 (EC 2.7.1.20, 2.7.1.74), encoded by ADK or DCK. PMID 132087, 3030413, 6315069. Rhea 20825, 20824; KEGG R00185; MetaNetX MNXR95456.
- adenosine + H2O => inosine + NH3 in the cytosol. MAR04481 (EC 3.5.4.4), encoded by ADA2 or ADA. PMID 15016824. KEGG R01560; MetaNetX MNXR95432.
- inosine + Pi <=> hypoxanthine + ribose-1-phosphate in the cytosol. MAR04574 (EC 2.4.2.1), encoded by PNP. PMID 2301, 37803. KEGG R01863; MetaNetX MNXR103347.
- IMP + PPi <=> hypoxanthine + PRPP in the cytosol. MAR04418 (EC 2.4.2.8), encoded by HPRT1. PMID 16861950. KEGG R01132; MetaNetX MNXR100752.
- H2O + hypoxanthine + NAD+ => H+ + NADH + xanthine in the cytosol. MAR04519 (EC 1.17.1.4), encoded by XDH. PMID 2713424, 8248161. Rhea 24671, 24670; KEGG R01768; MetaNetX MNXR100747. Closed in the default model.
- H2O + NAD+ + xanthine => H+ + NADH + urate in the cytosol. MAR04646 (EC 1.17.1.4), encoded by XDH. PMID 11246119, 12632927. Rhea 16670, 16669; KEGG R02103; MetaNetX MNXR105225.
- H2O2 + urate => alloxan + 2 H+ + urea in the cytosol. MAR06602 (EC 1.11.1.7), encoded by PRDX6 or EPX or PXDN or PXDNL or LPO. PMID 10600166. MetaNetX MNXR103755. Closed in the default model.
- H2O + O2 + urate <=> 5-hydroxyisourate + H2O2 in the cytosol. MAR06611 (EC 1.7.3.3), no gene assigned. Rhea 21371, 21368; KEGG R02106; MetaNetX MNXR105144.
- 5-hydroxyisourate + H2O => allantoin + CO2 in the cytosol. MAR06610, no gene assigned. PMID 8248161, 11342423.
- urate => H+ + urate radical in the cytosol. RE2591C (EC 2.5.1.18), no gene assigned. PMID 8325534. Closed in the default model.
- H2O + urate radical => hydroxide + urate in the cytosol. MAR06605, no gene assigned. PMID 8325534. Closed in the default model.
- ascorbate + urate radical => monodehydroascorbate + urate in the cytosol. MAR06606, no gene assigned. PMID 8325534. Closed in the default model.
- H2O + urate radical => hydroxyl radical + urate in the cytosol. MAR06607, no gene assigned. Closed in the default model.
- H2O + O2 + xanthine => H2O2 + urate in the cytosol. MAR04649 (EC 1.17.3.2), encoded by XDH. PMID 16087479, 1643670, 16756494, 18600557, 8343533. Rhea 21133, 21132; KEGG R02107; MetaNetX MNXR105228. Closed in the default model.
- Pi + xanthosine <=> ribose-1-phosphate + xanthine in the cytosol. MAR04663 (EC 2.4.2.1), encoded by PNP. PMID 2301, 37803. KEGG R02297; MetaNetX MNXR103349.
- guanosine + Pi <=> guanine + ribose-1-phosphate in the cytosol. MAR04651 (EC 2.4.2.15, 2.4.2.1), encoded by PNP. PMID 2301, 37803. KEGG R02147; MetaNetX MNXR103345.
- GMP + PPi <=> guanine + PRPP in the cytosol. MAR04452 (EC 2.4.2.8), encoded by HPRT1. PMID 15178494, 17081813, 7402756. KEGG R01229; MetaNetX MNXR100409.
- guanine + H2O => NH3 + xanthine in the cytosol. MAR04518 (EC 3.5.4.3), encoded by GDA. PMID 10348987, 14342518, 16742482, 4821397, 4822729, 950009. KEGG R01676; MetaNetX MNXR100464. Closed in the default model.
- PRPP + xanthine => PPi + xanthosine-5-phosphate in the cytosol. MAR04664 (EC 2.4.2.22), encoded by HPRT1. KEGG R02142.
- ATP + glutamine + H2O + xanthosine-5-phosphate => AMP + glutamate + GMP + 2 H+ + PPi in the cytosol. MAR04046 (EC 6.3.5.2), encoded by GMPS. PMID 3436958, 6260205, 8089153. Rhea 11681, 11680; KEGG R01231; MetaNetX MNXR100384.
- ADP + GDP <=> ATP + GMP in the cytosol. MAR04020 (EC 2.7.4.8), encoded by GUK1. PMID 8663313. Rhea 20783, 20780; KEGG R00332; MetaNetX MNXR100144.
- GMP + H+ + NADPH => IMP + NADP+ + NH3 in the cytosol. MAR04419 (EC 1.7.1.7), encoded by GMPR2 or GMPR. PMID 12009299, 12669231. KEGG R01134; MetaNetX MNXR100382. Closed in the default model.
- FAICAR <=> H2O + IMP in the cytosol. MAR04038 (EC 3.5.4.10), encoded by ATIC. PMID 8567683, 9332377. KEGG R01127; MetaNetX MNXR100783.
- H2O + IMP + NAD+ => H+ + NADH + xanthosine-5-phosphate in the cytosol. MAR04040 (EC 1.1.1.205), encoded by IMPDH1 or IMPDH2. PMID 4371273. KEGG R01130; MetaNetX MNXR100830.
- ATP + NH3 + xanthosine-5-phosphate => AMP + GMP + H+ + PPi in the cytosol. MAR04453 (EC 6.3.4.1), encoded by GMPS. PMID 6260205, 6698284, 7559506, 7706277, 8089153. KEGG R01230; MetaNetX MNXR100383.
- GMP + H2O => guanosine + Pi in the cytosol. MAR04449 (EC 3.1.3.5), encoded by ACP3 or NT5C2 or NT5C1A or NT5C3A or NT5C or NT5E or NT5C3B or RBAK or NT5C1B or NT5M or NT5C1B-RDH14. PMID 10899995. Rhea 27715, 27714; KEGG R01227; MetaNetX MNXR100381. Closed in the default model.
- H2O + xanthosine-5-phosphate => Pi + xanthosine in the cytosol. MAR04705 (EC 3.1.3.5), encoded by ACP3 or NT5C2 or NT5C1A or NT5C3A or NT5C or NT5E or NT5C3B or RBAK or NT5C1B or NT5M or NT5C1B-RDH14. PMID 11690631, 17405878, 6284244, 7999131. KEGG R02719; MetaNetX MNXR102029.
- aspartate + GTP + IMP => adenylosuccinate + GDP + 2 H+ + Pi in the cytosol. MAR04042 (EC 6.3.4.4), encoded by ADSS2 or ADSS1. PMID 1592113. KEGG R01135; MetaNetX MNXR95495.
- AMP + fumarate <=> adenylosuccinate in the cytosol. MAR04412 (EC 4.3.2.2), encoded by TNRC6B or ADSL. PMID 1872474. KEGG R01083; MetaNetX MNXR95493.
- H2O + IMP => inosine + Pi in the cytosol. MAR04417 (EC 3.1.3.5), encoded by ACP3 or NT5C2 or NT5C1A or NT5C3A or NT5C or NT5E or NT5C3B or RBAK or NT5C1B or NT5M or NT5C1B-RDH14. PMID 11690631, 7999131. Rhea 27719, 27718; KEGG R01126; MetaNetX MNXR102030. Closed in the default model.
- ATP + inosine => ADP + H+ + IMP in the cytosol. Insosine Kinase, no gene assigned. Rhea 21141, 21140; MetaNetX MNXR100845. Closed in the default model.
- 2-deoxy-D-ribose-1-phosphate + guanine <=> deoxyguanosine + Pi in the cytosol. MAR04603 (EC 2.4.2.1, 2.4.2.4), encoded by TYMP or PNP. PMID 2301, 37803. KEGG R01969; MetaNetX MNXR103346.
- ATP + deoxyguanosine => ADP + dGMP + H+ in the cytosol. MAR04600 (EC 2.7.1.113), encoded by DGUOK. PMID 15748706. KEGG R01967; MetaNetX MNXR97323.
- dGMP + H2O => deoxyguanosine + Pi in the cytosol. MAR04602 (EC 3.1.3.5), encoded by ACP3 or NT5C2 or NT5C1A or NT5C3A or NT5C or NT5E or NT5C3B or RBAK or NT5C1B or NT5M or NT5C1B-RDH14. PMID 11690631, 17405878, 6284244, 7999131. KEGG R01968; MetaNetX MNXR102038. Closed in the default model.
- ADP + dGDP <=> ATP + dGMP in the cytosol. MAR05353 (EC 2.7.4.8), encoded by GUK1. PMID 164875, 211390, 3024975, 4307347, 5552394. Rhea 12700, 12697; KEGG R02090; MetaNetX MNXR97320.
- AMP + PPi <=> adenine + PRPP in the cytosol. MAR04085 (EC 2.4.2.7), encoded by APRT. PMID 6778226, 692402. Rhea 16612, 16609; KEGG R00190; MetaNetX MNXR95482.
- 2-deoxy-D-ribose-1-phosphate + adenine <=> deoxyadenosine + Pi in the cytosol. MAR04695 (EC 2.4.2.1, 2.4.2.4), encoded by TYMP or PNP. PMID 2301, 37803. KEGG R02557; MetaNetX MNXR103344.
- deoxyadenosine + H2O => deoxyinosine + NH3 in the cytosol. MAR04694 (EC 3.5.4.4), encoded by ADA2 or ADA. PMID 12381379, 4625871, 9388. KEGG R02556; MetaNetX MNXR97076.
- 2-deoxy-D-ribose-1-phosphate + hypoxanthine <=> deoxyinosine + Pi in the cytosol. MAR04709 (EC 2.4.2.1, 2.4.2.4), encoded by TYMP or PNP. PMID 2301, 37803. KEGG R02748; MetaNetX MNXR103348.
- adenine + H2O => hypoxanthine + NH3 in the cytosol. MAR09797, no gene assigned. KEGG R01244. Closed in the default model.
- H2O + hypoxanthine + O2 => H2O2 + xanthine in the cytosol. MAR04520 (EC 1.17.3.2), encoded by XDH. PMID 11993848, 1643670, 3010873, 8343533. KEGG R01769; MetaNetX MNXR105229. Closed in the default model.
- glutamine + H2O + PRPP => 5-phosphoribosylamine + glutamate + PPi in the cytosol. MAR04406 (EC 2.4.2.14), encoded by PPAT. PMID 447621, 8380692. Rhea 14907, 14905; KEGG R01072; MetaNetX MNXR100287.
- 5-phosphoribosylamine + ATP + glycine => ADP + GAR + H+ + Pi in the cytosol. MAR04799 (EC 6.3.4.13), encoded by GART. PMID 8299947. KEGG R04144; MetaNetX MNXR103139.
- adenosine + GTP => AMP + GDP + H+ in the cytosol. Adenosine Kinase, no gene assigned. PMID 16816105, 17403938. Rhea 52533, 52532; MetaNetX MNXR95457. Closed in the default model.
- adenosine + dGTP => AMP + dGDP + H+ in the cytosol. Adenosine Kinase, no gene assigned. PMID 16816105, 17403938. Rhea 52537, 52536; MetaNetX MNXR95458. Closed in the default model.
- dGDP + H+ + PEP => dGTP + pyruvate in the cytosol. MAR04573 (EC 2.7.1.40), encoded by PKM or PKLR. PMID 1009117, 7154942. Rhea 30793, 30791; KEGG R01858; MetaNetX MNXR95613.
- ADP + dGTP => ATP + dGDP in the cytosol. MAR04570 (EC 2.7.4.6), encoded by NME1-NME2 or NME3 or NME4 or NME5 or NME7 or NME6 or NME1 or NME2. PMID 11768308, 2546816, 2832402. Rhea 27693, 27690; KEGG R01857; MetaNetX MNXR96118. Closed in the default model.
- AMP + H2O => adenosine + Pi in the extracellular. MAR04081 (EC 3.1.3.5), encoded by ACP3 or NT5C2 or NT5C1A or NT5C3A or NT5C or NT5E or NT5C3B or RBAK or NT5C1B or NT5M or NT5C1B-RDH14. PMID 1550832. Rhea 29376, 29375; KEGG R00183; MetaNetX MNXR102037. Closed in the default model.
- adenosine + H2O => inosine + NH3 in the extracellular. MAR04482 (EC 3.5.4.4), encoded by ADA2 or ADA. PMID 15016824. KEGG R01560; MetaNetX MNXR95432.
- AMP + H2O => adenosine + Pi in the mitochondria. MAR04082 (EC 3.1.3.5), encoded by ACP3 or NT5C2 or NT5C1A or NT5C3A or NT5C or NT5E or NT5C3B or RBAK or NT5C1B or NT5M or NT5C1B-RDH14. PMID 1550832. Rhea 29376, 29375; KEGG R00183; MetaNetX MNXR102037. Closed in the default model.
- GTP => cGMP + PPi in the cytosol. MAR04022 (EC 4.6.1.1, 4.6.1.2), encoded by (GUCY1B1 and GUCY1A1) or GUCY2C or ADCY2 or GUCY2F or ADCY7 or ADCY4 or GUCY2D or ADCY3 or ADCY10 or GUCY1A2 or ADCY8 or NPR2 or ADCY9 or ADCY1 or NPR1 or ADCY5 or ADCY6. PMID 11952099. KEGG R00434; MetaNetX MNXR100463.
- cGMP + H2O => GMP + H+ in the cytosol. MAR04048 (EC 3.1.4.17, 3.1.4.35), encoded by PDE4A or PDE8A or PDE6C or PDE4C or PDE10A or PDE8B or PDE4D or PDE1A or PDE1B or PDE11A or PDE6A or PDE6B or IL18BP or PDE5A or PDE6H or PDE3B or PDE1C or PDE6D or PDE9A or PDE7B or PDE3A or PDE4B or PDE6G or PDE2A or PDE7A. PMID 14604994. KEGG R01234; MetaNetX MNXR100078. Closed in the default model.
- AMP + H2O => IMP + NH3 in the cytosol. MAR04080 (EC 3.5.4.17, 3.5.4.6), encoded by AMPD2 or AMPD1 or AMPD3. PMID 12482028, 7034783. KEGG R00181; MetaNetX MNXR95824. Closed in the default model.
- AMP + PPi <=> adenine + PRPP in the extracellular. MAR04086 (EC 2.4.2.7), encoded by APRT. PMID 6778226, 692402. Rhea 16612, 16609; KEGG R00190; MetaNetX MNXR95482.
- GDP + H2O => GMP + H+ + Pi in the extracellular. MAR04134 (EC 3.6.1.5, 3.6.1.6, 3.6.1.42), encoded by ENTPD2 or ENTPD1 or ENTPD3 or CANT1 or ENTPD5 or ENTPD8 or ENTPD4 or ENTPD6. PMID 8529670. Rhea 22157, 22156; KEGG R00328; MetaNetX MNXR101928.
- GMP + H2O => guanosine + Pi in the extracellular. MAR04450 (EC 3.1.3.5), encoded by ACP3 or NT5C2 or NT5C1A or NT5C3A or NT5C or NT5E or NT5C3B or RBAK or NT5C1B or NT5M or NT5C1B-RDH14. PMID 10899995. Rhea 27715, 27714; KEGG R01227; MetaNetX MNXR100381.
- ADP + GDP <=> ATP + GMP in the mitochondria. MAR04135 (EC 2.7.4.8), encoded by GUK1. PMID 8663313. Rhea 20783, 20780; KEGG R00332; MetaNetX MNXR100144.
- ADP + GMP + H+ => ATP + guanosine in the mitochondria. MAR04451 (EC 2.7.1.73), no gene assigned. Rhea 27712, 27710; KEGG R01228; MetaNetX MNXR100432.
- GTP + H2O => GMP + H+ + PPi in the cytosol. MAR04168 (EC 3.6.1.19, 3.6.1.8), encoded by ITPA. PMID 11278832, 4310599. Rhea 29392, 29391; KEGG R00426; MetaNetX MNXR102052.
- GDP + H+ + PEP => GTP + pyruvate in the cytosol. MAR04171 (EC 2.7.1.40), encoded by PKM or PKLR. PMID 1009117, 7154942. Rhea 30297, 30295; KEGG R00430; MetaNetX MNXR100460.
- H2O + ITP => H+ + IDP + Pi in the extracellular. MAR04290 (EC 3.6.1.5), encoded by ENTPD1 or ENTPD3 or ENTPD8. PMID 15652174, 16752921, 17095758. Rhea 28331, 28330; KEGG R00719; MetaNetX MNXR100892.
- glucose + ITP => glucose-6-phosphate + H+ + IDP in the cytosol. MAR04486 (EC 2.7.1.1), encoded by HKDC1 or HK1 or HK2 or HK3. PMID 16906315, 7061426, 7150652, 8717435. KEGG R00725; MetaNetX MNXR105324. Closed in the default model.
- ADP + ITP <=> ATP + IDP in the cytosol. MAR04291 (EC 2.7.4.6), encoded by NME1-NME2 or NME3 or NME4 or NME5 or NME7 or NME6 or NME1 or NME2. PMID 11768308. Rhea 30350, 30347; KEGG R00722; MetaNetX MNXR101941.
- fructose + ITP => fructose-6-phosphate + H+ + IDP in the cytosol. MAR04488 (EC 2.7.1.1), encoded by HKDC1 or HK1 or HK2 or HK3. PMID 16906315, 7061426, 7150652, 8717435. KEGG R00876; MetaNetX MNXR105326. Closed in the default model.
- ITP + mannose => H+ + IDP + mannose-6-phosphate in the cytosol. MAR04492 (EC 2.7.1.1), encoded by HKDC1 or HK1 or HK2 or HK3. PMID 16906315, 7061426, 7150652, 8717435. KEGG R01327; MetaNetX MNXR105328. Closed in the default model.
- glucosamine + ITP => glucosamine-6-phosphate + H+ + IDP in the cytosol. MAR04495 (EC 2.7.1.1), encoded by HKDC1 or HK1 or HK2 or HK3. PMID 16906315, 7061426, 7150652, 8717435. KEGG R01964; MetaNetX MNXR105330. Closed in the default model.
- ATP + thioredoxin => dATP + H2O + oxidized thioredoxin in the cytosol. MAR04611 (EC 1.17.4.1), encoded by (RRM2B and TXN2 and RRM1 and RRM2) or (RRM2B and TXN and RRM1 and RRM2). PMID 6121703, 8074691. KEGG R02014; MetaNetX MNXR104060, MNXR104070.
- dATP + glucose => dADP + glucose-6-phosphate + H+ in the cytosol. MAR04487 (EC 2.7.1.1), encoded by HKDC1 or HK1 or HK2 or HK3. PMID 16906315, 7061426, 7150652, 8717435. KEGG R01139; MetaNetX MNXR105325. Closed in the default model.
- dADP + H+ + PEP => dATP + pyruvate in the cytosol. MAR04421 (EC 2.7.1.40), encoded by PKM or PKLR. PMID 1009117, 7154942. Rhea 30729, 30727; KEGG R01138; MetaNetX MNXR97145.
- dATP + fructose => dADP + fructose-6-phosphate + H+ in the cytosol. MAR04489 (EC 2.7.1.1), encoded by HKDC1 or HK1 or HK2 or HK3. PMID 16906315, 7061426, 7150652, 8717435. KEGG R01140; MetaNetX MNXR105327. Closed in the default model.
- ADP + dADP => ATP + dAMP in the cytosol. MAR04480 (EC 2.7.4.11, 2.7.4.3), encoded by AK2 or ACADVL or AK6 or ACOX3 or AK1 or ACADM or AK7 or AK3 or ACAD8 or AK5 or AK9 or AK4 or AK8 or ACAD9. PMID 11768308. Rhea 23103, 23100; KEGG R01547; MetaNetX MNXR96117. Closed in the default model.
- dAMP + H2O => deoxyadenosine + Pi in the cytosol. MAR04632 (EC 3.1.3.5), encoded by ACP3 or NT5C2 or NT5C1A or NT5C3A or NT5C or NT5E or NT5C3B or RBAK or NT5C1B or NT5M or NT5C1B-RDH14. PMID 11690631, 17405878, 6284244, 7999131. KEGG R02088; MetaNetX MNXR102036. Closed in the default model.
- dATP + mannose => dADP + H+ + mannose-6-phosphate in the cytosol. MAR04493 (EC 2.7.1.1), encoded by HKDC1 or HK1 or HK2 or HK3. PMID 16906315, 7061426, 7150652, 8717435. KEGG R01330; MetaNetX MNXR105329. Closed in the default model.
- dATP + glucosamine => dADP + glucosamine-6-phosphate + H+ in the cytosol. MAR04496 (EC 2.7.1.1), encoded by HKDC1 or HK1 or HK2 or HK3. PMID 16906315, 7061426, 7150652, 8717435. KEGG R01965; MetaNetX MNXR105331.
- ADP + dATP => ATP + dADP in the cytosol. MAR04044 (EC 2.7.4.6), encoded by NME1-NME2 or NME3 or NME4 or NME5 or NME7 or NME6 or NME1 or NME2. PMID 11768308. Rhea 27677, 27674; KEGG R01137; MetaNetX MNXR101940. Closed in the default model.
- ADP + thioredoxin => dADP + H2O + oxidized thioredoxin in the cytosol. MAR04612 (EC 1.17.4.1), encoded by (RRM2B and TXN2 and RRM1 and RRM2) or (RRM2B and TXN and RRM1 and RRM2). PMID 6121703, 8074691. KEGG R02017; MetaNetX MNXR104060.
- GTP + thioredoxin => dGTP + H2O + oxidized thioredoxin in the cytosol. MAR04614 (EC 1.17.4.1), encoded by (RRM2B and TXN2 and RRM1 and RRM2) or (RRM2B and TXN and RRM1 and RRM2). PMID 6121703, 8074691. KEGG R02020; MetaNetX MNXR104060, MNXR104073.
- GDP + thioredoxin => dGDP + H2O + oxidized thioredoxin in the cytosol. MAR04615 (EC 1.17.4.1), encoded by (RRM2B and TXN2 and RRM1 and RRM2) or (RRM2B and TXN and RRM1 and RRM2). PMID 6121703, 8074691. KEGG R02019; MetaNetX MNXR104060, MNXR104062.
- CTP + thioredoxin => dCTP + H2O + oxidized thioredoxin in the cytosol. MAR04617 (EC 1.17.4.1), encoded by (RRM2B and TXN2 and RRM1 and RRM2) or (RRM2B and TXN and RRM1 and RRM2). PMID 6121703, 8074691. KEGG R02022; MetaNetX MNXR104060, MNXR104076.
- thioredoxin + UTP => dUTP + H2O + oxidized thioredoxin in the cytosol. MAR04618 (EC 1.17.4.1), encoded by (RRM2B and TXN2 and RRM1 and RRM2) or (RRM2B and TXN and RRM1 and RRM2). PMID 6121703, 8074691. KEGG R02023; MetaNetX MNXR104060, MNXR104079.
- CDP + thioredoxin => dCDP + H2O + oxidized thioredoxin in the cytosol. MAR04619 (EC 1.17.4.1), encoded by (RRM2B and TXN2 and RRM1 and RRM2) or (RRM2B and TXN and RRM1 and RRM2). PMID 6121703, 8074691. KEGG R02024; MetaNetX MNXR104060, MNXR104064.
- thioredoxin + UDP => dUDP + H2O + oxidized thioredoxin in the cytosol. MAR04621 (EC 1.17.4.1), encoded by (RRM2B and TXN2 and RRM1 and RRM2) or (RRM2B and TXN and RRM1 and RRM2). PMID 6121703, 8074691. KEGG R02018; MetaNetX MNXR104060, MNXR104066.
- 5-phosphoribosyl-4-carboxy-5-aminoimidazole + H+ <=> AIR + CO2 in the cytosol. MAR04804 (EC 4.1.1.21), encoded by PAICS. PMID 4772278. KEGG R04209; MetaNetX MNXR108735, MNXR95646.
- ATP + glutamine + H2O + N-formyl-GAR => 5-phosphoribosylformylglycinamidine + ADP + glutamate + H+ + Pi in the cytosol. MAR04808 (EC 6.3.5.3), encoded by PFAS. PMID 6722784. KEGG R04463; MetaNetX MNXR103165, MNXR108904.
- 5-phosphoribosylformylglycinamidine + ATP => ADP + AIR + 2 H+ + Pi in the cytosol. MAR04802 (EC 6.3.3.1), encoded by GART. PMID 4084560. KEGG R04208; MetaNetX MNXR103157, MNXR108734.
- 5-phosphoribosyl-4-carboxy-5-aminoimidazole + aspartate + ATP => ADP + H+ + Pi + SAICAR in the cytosol. MAR04810 (EC 6.3.2.6), encoded by PAICS. PMID 17224163. KEGG R04591; MetaNetX MNXR103158, MNXR108987.
- AICAR + fumarate <=> SAICAR in the cytosol. MAR04812 (EC 4.3.2.2), encoded by TNRC6B or ADSL. PMID 1872474. KEGG R04559; MetaNetX MNXR108966, MNXR95494.
- 10-formyl-THF + AICAR <=> FAICAR + THF in the cytosol. MAR04814 (EC 2.1.2.3), encoded by ATIC. PMID 11381136. KEGG R04560; MetaNetX MNXR95639.
- GTP + uridine => GDP + H+ + UMP in the cytosol. MAR05301 (EC 2.7.1.48), encoded by UCK1 or UCK2 or UCKL1. Rhea 27651, 27650; KEGG R00968; MetaNetX MNXR105163. Closed in the default model.
- H2O2 + urate => alloxan + 2 H+ + urea in the extracellular. MAR06603 (EC 1.11.1.7), encoded by PRDX6 or EPX or PXDN or PXDNL or LPO. PMID 10600166. MetaNetX MNXR103755. Closed in the default model.
- ADP-ribose + H2O => AMP + 2 H+ + ribose-5-phosphate in the cytosol. MAR07144 (EC 3.6.1.13, 3.6.1.53), encoded by TRPM2 or NUDT5 or ADPRM or NUDT9. KEGG R01054; MetaNetX MNXR106807, MNXR95480.
- H2O + hypoxanthine + O2 => H2O2 + xanthine in the peroxisome. MAR08755 (EC 1.17.3.2), encoded by XDH. KEGG R01769; MetaNetX MNXR105229. Closed in the default model.
- H2O + NAD+ + xanthine => H+ + NADH + urate in the peroxisome. MAR04648 (EC 1.17.1.4), encoded by XDH. PMID 11246119, 12632927. Rhea 16670, 16669; KEGG R02103; MetaNetX MNXR105225. Closed in the default model.
- H2O + O2 + xanthine => H2O2 + urate in the peroxisome. MAR04650 (EC 1.17.3.2), encoded by XDH. PMID 16087479, 1643670, 16756494, 18600557, 8343533. Rhea 21133, 21132; KEGG R02107; MetaNetX MNXR105228. Closed in the default model.
- ADP + GTP => ATP + GDP in the cytosol. MAR04016 (EC 2.7.4.6), encoded by NME1-NME2 or NME3 or NME4 or NME5 or NME7 or NME6 or NME1 or NME2. PMID 11768308. Rhea 27689, 27686; KEGG R00330; MetaNetX MNXR96119. Closed in the default model.
- ADP + GTP => ATP + GDP in the mitochondria. MAR04018 (EC 2.7.4.6), encoded by NME1-NME2 or NME3 or NME4 or NME5 or NME7 or NME6 or NME1 or NME2. PMID 11768308. Rhea 27689, 27686; KEGG R00330; MetaNetX MNXR96119. Closed in the default model.
- ADP + dATP => ATP + dADP in the mitochondria. MAR04420 (EC 2.7.4.6), encoded by NME1-NME2 or NME3 or NME4 or NME5 or NME7 or NME6 or NME1 or NME2. PMID 11768308. Rhea 27676, 27674; KEGG R01137; MetaNetX MNXR101940.
- ADP + dGTP => ATP + dGDP in the mitochondria. MAR04572 (EC 2.7.4.6), encoded by NME1-NME2 or NME3 or NME4 or NME5 or NME7 or NME6 or NME1 or NME2. PMID 11768308, 2546816, 2832402. Rhea 27692, 27690; KEGG R01857; MetaNetX MNXR96118. Closed in the default model.